Organism: Saccharomyces cerevisiae S288C
Source: YMDB

## Reactions of these enzymes among the pathway's metabolites
1. PA(10:0/12:0) + Hydrogen Ion + Cytidine triphosphate => Pyrophosphate + CDP-DG(10:0/12:0); enzyme: Phosphatidate cytidylyltransferase (CDS1), Phosphatidate cytidylyltransferase, mitochondrial (TAM41)
2. CDP-DG(10:0/12:0) + Glycerol 3-phosphate => PGP(16:0/16:0) + Hydrogen Ion + Cytidine monophosphate; enzyme: CDP-diacylglycerol--glycerol-3-phosphate 3-phosphatidyltransferase (PGS1)
3. PGP(16:0/16:0) + water => phosphate + PG(16:0/16:0); enzyme: Phosphatidylglycerophosphatase GEP4, mitochondrial (GEP4)
4. PG(16:0/16:0) + CDP-DG(24:1(9Z)/26:1(11Z)) => Cytidine monophosphate + Hydrogen Ion + CL(10:0/12:0/24:1(9Z)/26:1(11Z)); enzyme: Cardiolipin synthase (CRD1)
5. CL(10:0/12:0/24:1(9Z)/26:1(11Z)) => 1-MLCL(0:0/16:0/16:0/16:0); enzyme: Cld1p (N1P9W4)
6. 2-MLCL(16:0/16:0/16:0/0:0) => CL(10:0/12:0/24:1(9Z)/26:1(11Z)); enzyme: Taz1p (N1NWI7)

## Proteins
Probable 1-acyl-sn-glycerol-3-phosphate acyltransferase (SLC1, YDL052C, P33333); Glycerol-3-phosphate O-acyltransferase 1 (GPT1, YBL011W, P32784); Glycerol-3-phosphate O-acyltransferase 2 (GPT2, YKR067W, P36148); Lysophospholipid acyltransferase (ALE1, YOR175C, Q08548); CDP-diacylglycerol--glycerol-3-phosphate 3-phosphatidyltransferase (PGS1, YCL004W, P25578); Phosphatidate cytidylyltransferase (CDS1, YBR029C, P38221); Cardiolipin synthase (CRD1, YDL142C, Q07560); Lipase 5 (TGL5, YOR081C, Q12043); Lipase 4 (TGL4, YKR089C, P36165); Phosphatidylglycerophosphatase GEP4, mitochondrial (GEP4, YHR100C, P38812); Taz1p (N1NWI7); Cld1p (N1P9W4); Mitochondrial distribution and morphology protein 35 (MDM35, YKL053C-A, O60200); Mitochondrial distribution and morphology protein 10 (MDM10, YAL010C, P18409); Maintenance of mitochondrial morphology protein 1 (MMM1, YLL006W, P41800); Mitochondrial distribution and morphology protein 34 (MDM34, YGL219C, P53083); Phosphatidate cytidylyltransferase, mitochondrial (TAM41, YGR046W, P53230); Protein UPS1, mitochondrial (UPS1, YLR193C, Q05776); Lysophosphatidic acid:oleoyl-CoA acyltransferase 1 (LOA1, YPR139C, Q06508); Mitochondrial distribution and morphology protein 12 (MDM12, YOL009C, Q92328)

## Metabolites
Coenzyme A; Glycerol 3-phosphate; Pyrophosphate; LPA(16:0/0:0); Cytidine triphosphate; Palmityl-CoA; Dihydroxyacetone phosphate; Cytidine monophosphate; NADPH; NADP; hexadec-2-enoyl-CoA; palmitoyl-CoA; hydron; water; phosphate; PA(16:0/16:1(9Z)); CL(10:0/12:0/24:1(9Z)/26:1(11Z)); 1-MLCL(0:0/16:0/16:0/16:0); 2-MLCL(16:0/16:0/16:0/0:0); CDP-DG(10:0/12:0); CDP-DG(24:1(9Z)/26:1(11Z)); PA(10:0/12:0); PGP(16:0/16:0); PG(16:0/16:0); Glycerone phosphate

Pathway: Cardiolipin Biosynthesis CL(10:0/12:0/24:1(9Z)/26:1(11Z)) (PW004006)